One subsystem of SRR9220382.asm1 (Gibbons-Lab/2021_microbiome_course_data), a genome-scale metabolic model of an organism or community that the file does not name: 3 reactions and 2 genes.
The model file names no subsystems; reactions are grouped by the subsystem or pathway that their identifiers have in BiGG, VMH, KEGG or MetaCyc, so a group may be only a fragment of its pathway.

1. Chloramphenicol extrusion via ABC system
   ATP [cytosol] + Chloramphenicol [cytosol] + H2O [cytosol] -> ADP [cytosol] + Chloramphenicol [extracellular space] + H+ [cytosol] + Phosphate [cytosol]
   Genes: k141_7_22

2. Formaldehyde extrusion  pp
   Formaldehyde [cytosol] + H+ [periplasm] -> Formaldehyde [periplasm] + H+ [cytosol]
   Genes: k141_8_103

3. Phenylethanol extrusiont via ABC system
   ATP [cytosol] + H2O [cytosol] + Phenylethyl alcohol [cytosol] -> ADP [cytosol] + H+ [cytosol] + Phenylethyl alcohol [extracellular space] + Phosphate [cytosol]
   Genes: k141_7_22

Subsystem: Transport, solvent extrusion